MetaCyc:L-isoleucine degradation I in an organism or community that the file does not name
Subsystem of Model Exported from COBRA Toolbox (emilpaulitz/PCM), a genome-scale metabolic model of an organism or community that the file does not name. It holds 4 reactions and 18 genes.

- alpha-Ketoglutarate, 2-Oxoglutarate + H+, proton + L-Isoleucine <-> Glutamate + (S)-3-Methyl-2-oxopentanoic acid in the chloroplast. L-Isoleucine:2-oxoglutarate aminotransferase (EC 2.6.1.42), encoded by KIW84_025056.
- NAD+ + CoA + 3 H+, proton + (S)-3-Methyl-2-oxopentanoic acid <-> NADH + CO2, carbon dioxide + (S)-2-Methylbutanoyl-CoA in the chloroplast. (S)-3-methyl-2-oxopentanoate:NAD+ 2-oxidoreductase (CoA-methylbutanoylating) (EC 1.2.1.25), encoded by lcl_JAMSHJ010000001.1_prot_KAI5448375.1_8052 or lcl_JAMSHJ010000001.1_prot_KAI5448376.1_8051 or lcl_JAMSHJ010000002.1_prot_KAI5436181.1_3676 or lcl_JAMSHJ010000002.1_prot_KAI5438038.1_5533 or lcl_JAMSHJ010000003.1_prot_KAI5430483.1_6873 or lcl_JAMSHJ010000004.1_prot_KAI5421743.1_7419 or lcl_JAMSHJ010000004.1_prot_KAI5421757.1_7433 or rbcL_GeneID:9073048_ribulose. Evidence and GPR from Uniprot or BRENDA
- (2S,3S)-3-Hydroxy-2-methylbutanoyl-CoA <-> H2O, water + 2-Methylbut-2-enoyl-CoA in the chloroplast. (2S,3S)-3-hydroxy-2-methylbutanoyl-CoA hydro-liase (EC 4.2.1.17), encoded by Naga_100220g12 or Naga_100034g21 or Naga_100466g3 or Naga_100113g7 or Naga_100196g7 or Naga_100268g10 or Naga_100001g38 or Naga_100006g36 or Naga_100006g32. Evidence and GPR from Uniprot or BRENDA
- [FA0705] CoA 2:0 [Acetyl coenzyme A] + Propanoyl-CoA <-> CoA + 2-Methylacetoacetyl-CoA in the chloroplast. acetyl-CoA:propanoyl-CoA 2-C-acetyltransferase; (EC 2.3.1.16, 2.3.1.9), no gene assigned. Evidence and GPR from Uniprot or BRENDA

Genes: KIW84_025056, lcl_JAMSHJ010000001.1_prot_KAI5448375.1_8052, lcl_JAMSHJ010000001.1_prot_KAI5448376.1_8051, lcl_JAMSHJ010000002.1_prot_KAI5436181.1_3676, lcl_JAMSHJ010000002.1_prot_KAI5438038.1_5533, lcl_JAMSHJ010000003.1_prot_KAI5430483.1_6873, lcl_JAMSHJ010000004.1_prot_KAI5421743.1_7419, lcl_JAMSHJ010000004.1_prot_KAI5421757.1_7433, rbcL_GeneID:9073048_ribulose, Naga_100220g12, Naga_100034g21, Naga_100466g3, Naga_100113g7, Naga_100196g7, Naga_100268g10, Naga_100001g38, Naga_100006g36, Naga_100006g32